AGORA2 Escherichia coli O91 H21 str B2F1: Glutathione metabolism
Organism: Escherichia coli O91 H21 str B2F1
8 reactions and 12 genes.

1. (5-Glutamyl)-peptide:amino-acid 5-glutamyltransferase, EC 2.3.2.2
   L-3-Cyanoalanine + L-glutamate + H+ ⇌ gamma-Glutamyl-beta-cyanoalanine + H2O  (cytosol)
   Genes: KEO_RS0105545

2. (5-Glutamyl)-peptide:amino-acid 5-glutamyltransferase, EC 2.3.2.2
   L-3-Cyanoalanine + L-glutamate + 2 H+ → gamma-Glutamyl-3-aminopropiononitrile + CO2 + H2O  (cytosol)
   Genes: KEO_RS0105545

3. Alanyl Aminopeptidase (Cys-Gly), EC 3.4.11.1, 3.4.11.2, 3.4.11.23, 3.4.13.-, 3.4.13.18
   L-cysteinylglycine + H2O → L-cysteine + Glycine  (cytosol)
   Genes: KEO_RS0118760 or KEO_RS0103685 or KEO_RS0113345 or KEO_RS0111035 or KEO_RS0112820 or KEO_RS0123505 or (KEO_RS0119950 or KEO_RS0112820)

4. Gamma-Glutamylcysteine Synthetase, EC 6.3.2.2
   ATP + L-cysteine + L-glutamate → ADP + gamma-L-Glutamyl-L-cysteine + H+ + phosphate  (cytosol)
   Genes: KEO_RS0116300

5. Glutathione Synthetase, EC 6.3.2.3
   ATP + gamma-L-Glutamyl-L-cysteine + Glycine → ADP + Reduced glutathione + H+ + phosphate  (cytosol)
   Genes: KEO_RS0108285

6. Glutathione Peroxidase, EC 1.11.1.9
   2 Reduced glutathione + Hydrogen peroxide → Oxidized glutathione + 2 H2O  (cytosol)
   Genes: KEO_RS0118045

7. glutathione disulfide reductase, EC 1.8.1.7
   2 Reduced glutathione + NADP+ ⇌ Oxidized glutathione + H+ + NADPH  (cytosol)
   Genes: KEO_RS0105805

8. Gamma-glutamyltransferase, EC 2.3.2.2
   L-cysteinylglycine + L-glutamate → Reduced glutathione + H2O  (cytosol)
   Genes: KEO_RS0105545